KBase model GCF_000311765.1: Reactions with no subsystem (part 2 of 2)
Organism: Gluconobacter oxydans H24
228 reactions and 179 genes.

111. 10-methyl-3-hydroxy-dodecanoyl-ACP hydro-lyase (rxn05373_c0), EC 4.2.1.0
   10-methyl-3-hydroxy-dodecanoyl-ACP → H2O + 10-methyl-trans-dodec-2-enoyl-ACP  (cytosol)

112. 10-methyl-trans-dodec-2-enoyl-ACP:NADP+ oxidoreductase (A-specific) (rxn05374_c0), EC 1.3.1.0
   NADPH + H+ + 10-methyl-trans-dodec-2-enoyl-ACP → NADP + 10-methyl-dodecanoyl-ACP  (cytosol)
   Genes: B932_RS07270

113. 10-methyl-dodecanoyl-ACP:malonyl-[acyl-carrier-protein] C-acyltransferase (decarboxylating) (rxn05375_c0), EC 2.3.1.0
   Malonyl-acyl-carrierprotein- + 10-methyl-dodecanoyl-ACP → CO2 + ACP + 12-methyl-3-oxo-tetra-decanoyl-ACP  (cytosol)
   Genes: B932_RS16285 and B932_RS11290

114. 12-methyl-3-oxo-tetra-decanoyl-ACP:NADP+ oxidoreductase (rxn05376_c0), EC 1.1.1.0
   NADPH + H+ + 12-methyl-3-oxo-tetra-decanoyl-ACP ⇌ NADP + 12-methyl-3-hydroxy-tetra-decanoyl-ACP  (cytosol)
   Genes: B932_RS06810 and B932_RS03110 and B932_RS17655 and B932_RS16295 and B932_RS10645 and B932_RS14190

115. 12-methyl-3-hydroxy-tetra-decanoyl-ACP hydro-lyase (rxn05377_c0), EC 4.2.1.0
   12-methyl-3-hydroxy-tetra-decanoyl-ACP → H2O + 12-methyl-trans-tetra-dec-2-enoyl-ACP  (cytosol)

116. 12-methyl-trans-tetra-dec-2-enoyl-ACP:NAD+ oxidoreductase (A-specific) (rxn05437_c0), EC 1.3.1.0
   NADH + H+ + 12-methyl-trans-tetra-dec-2-enoyl-ACP → NAD + 12-methyl-tetra-decanoyl-ACP  (cytosol)
   Genes: B932_RS06135 and B932_RS16550

117. 12-methyl-tetra-decanoyl-ACP:malonyl-[acyl-carrier-protein] C-acyltransferase (decarboxylating) (rxn05379_c0), EC 2.3.1.0
   Malonyl-acyl-carrierprotein- + 12-methyl-tetra-decanoyl-ACP → CO2 + ACP + 14-methyl-3-oxo-hexa-decanoyl-ACP  (cytosol)
   Genes: B932_RS16285 and B932_RS11290

118. 14-methyl-3-oxo-hexa-decanoyl-ACP:NADP+ oxidoreductase (rxn05380_c0), EC 1.1.1.0
   NADPH + H+ + 14-methyl-3-oxo-hexa-decanoyl-ACP ⇌ NADP + 14-methyl-3-hydroxy-hexa-decanoyl-ACP  (cytosol)
   Genes: B932_RS06810 and B932_RS03110 and B932_RS17655 and B932_RS16295 and B932_RS10645 and B932_RS14190

119. 14-methyl-3-hydroxy-hexa-decanoyl-ACP hydro-lyase (rxn05381_c0), EC 4.2.1.0
   14-methyl-3-hydroxy-hexa-decanoyl-ACP → H2O + 14-methyl-trans-hexa-dec-2-enoyl-ACP  (cytosol)

120. 14-methyl-trans-hexa-dec-2-enoyl-ACP:NADP+ oxidoreductase (A-specific) (rxn05382_c0), EC 1.3.1.0
   NADPH + H+ + 14-methyl-trans-hexa-dec-2-enoyl-ACP → NADP + 14-methyl-hexa-decanoyl-ACP  (cytosol)
   Genes: B932_RS07270

121. 14-methyl-trans-hexa-dec-2-enoyl-ACP:NAD+ oxidoreductase (A-specific) (rxn05438_c0), EC 1.3.1.0
   NADH + H+ + 14-methyl-trans-hexa-dec-2-enoyl-ACP → NAD + 14-methyl-hexa-decanoyl-ACP  (cytosol)
   Genes: B932_RS06135 and B932_RS16550

122. 12-methyl-trans-tetra-dec-2-enoyl-ACP:NADP+ oxidoreductase (A-specific) (rxn05378_c0), EC 1.3.1.0
   NADPH + H+ + 12-methyl-trans-tetra-dec-2-enoyl-ACP → NADP + 12-methyl-tetra-decanoyl-ACP  (cytosol)
   Genes: B932_RS07270

123. 10-methyl-trans-dodec-2-enoyl-ACP:NAD+ oxidoreductase (A-specific) (rxn05436_c0), EC 1.3.1.0
   NADH + H+ + 10-methyl-trans-dodec-2-enoyl-ACP → NAD + 10-methyl-dodecanoyl-ACP  (cytosol)
   Genes: B932_RS06135 and B932_RS16550

124. 8-methyl-trans-dec-2-enoyl-ACP:NADP+ oxidoreductase (A-specific) (rxn05370_c0), EC 1.3.1.0
   NADPH + H+ + 8-methyl-trans-dec-2-enoyl-ACP → NADP + 8-methyl-decanoyl-ACP  (cytosol)
   Genes: B932_RS07270

125. 6-methyl-trans-oct-2-enoyl-ACP:NADP+ oxidoreductase (A-specific) (rxn05366_c0), EC 1.3.1.0
   NADPH + H+ + 6-methyl-trans-oct-2-enoyl-ACP → NADP + 6-methyl-octanoyl-ACP  (cytosol)
   Genes: B932_RS07270

126. 4-methyl-trans-hex-2-enoyl-ACP:NAD+ oxidoreductase (A-specific) (rxn05433_c0), EC 1.3.1.0
   NADH + H+ + 4-methyl-trans-hex-2-enoyl-ACP → NAD + 4-methyl-hexanoyl-ACP  (cytosol)
   Genes: B932_RS06135 and B932_RS16550

127. anteisoheptadecanoyl-lipoteichoic acid synthesis (n=24), linked, N-acetylglucosamine substituted (rxn10311_c0), EC 2.7.8.-
   24 UDP-N-acetylglucosamine + Anteisoheptadecanoyllipoteichoic acid (n=24), linked, unsubstituted ⇌ 24 UDP + Anteisoheptadecanoyllipoteichoic acid (n=24), linked, N-acetyl-D-glucosamine  (cytosol)
   Genes: B932_RS00290

128. citrate hydroxymutase (rxn00973_c0), EC 4.2.1.3
   Citrate ⇌ Isocitrate  (cytosol)
   Genes: B932_RS07305
   KEGG R01324

129. (S,S)-Butane-2,3-diol:NAD+ oxidoreductase (rxn02632_c0)
   NAD + (S,S)-2,3-Butanediol ⇌ NADH + H+ + (S)-Acetoin  (cytosol)
   Genes: B932_RS16315

130. carbamate hydro-lyase (rxn05063_c0), EC 4.2.1.104
   H2O + Cyanate → Carbamate  (cytosol)
   Genes: B932_RS17465
   KEGG R07315

131. DNA replication (rxn13783_c0)
   → DNA replication  (cytosol)
   Genes: B932_RS12115 and B932_RS00750 and B932_RS04035 and B932_RS05975 and B932_RS16470 and B932_RS10855 and B932_RS16680 and B932_RS16960 and B932_RS11475 and B932_RS13690 and B932_RS09720 and B932_RS05995 and B932_RS11885 and B932_RS11875 and B932_RS06830 and B932_RS09235 and B932_RS00755 and B932_RS11500 and B932_RS16940 and B932_RS11795 and B932_RS03040 and B932_RS11890 and B932_RS04065

132. aminopeptidase (rxn12637_c0), EC 3.4.13.18
   H2O + gly-asp-L ⇌ Glycine + L-Aspartate  (cytosol)
   Genes: (B932_RS15160 and B932_RS03050 and B932_RS03640) or B932_RS09805 or B932_RS00300

133. Gly-Phe aminopeptidase (rxn12846_c0), EC 3.4.11.2
   H2O + Gly-Phe ⇌ Glycine + L-Phenylalanine  (cytosol)
   Genes: (B932_RS15160 and B932_RS03050 and B932_RS03640) or B932_RS09805 or B932_RS00300

134. aminopeptidase (rxn12641_c0), EC 3.4.13.18
   H2O + L-alanylglycine ⇌ Glycine + L-Alanine  (cytosol)
   Genes: (B932_RS15160 and B932_RS03050 and B932_RS03640) or B932_RS09805 or B932_RS00300

135. Gly-Try aminopeptidase (rxn12847_c0), EC 3.4.11.2
   H2O + Gly-Tyr ⇌ Glycine + L-Tyrosine  (cytosol)
   Genes: (B932_RS03050 and B932_RS15160 and B932_RS03640) or B932_RS09805 or B932_RS00300

136. aminopeptidase (rxn12646_c0), EC 3.4.13.18
   H2O + Gly-Gln ⇌ Glycine + L-Glutamine  (cytosol)
   Genes: (B932_RS15160 and B932_RS03050 and B932_RS03640) or B932_RS09805 or B932_RS00300

137. Gly-Cys aminopeptidase (rxn12844_c0), EC 3.4.11.2
   H2O + Gly-Cys ⇌ Glycine + L-Cysteine  (cytosol)
   Genes: (B932_RS03050 and B932_RS15160 and B932_RS03640) or B932_RS09805 or B932_RS00300

138. methionyl aminopeptidase (rxn12634_c0)
   H2O + gly-glu-L ⇌ L-Glutamate + Glycine  (cytosol)
   Genes: (B932_RS15160 and B932_RS03050 and B932_RS03640) or B932_RS09805 or B932_RS00300

139. 10-Formyltetrahydrofolate:L-glutamate ligase (ADP-forming) (rxn01210_c0), EC 6.3.2.12, 6.3.2.17
   ATP + L-Glutamate + 10-Formyltetrahydrofolate → ADP + Phosphate + H+ + 10-Formyl-THF-L-glutamate  (cytosol)
   Genes: B932_RS04360
   KEGG R01654

140. methionyl aminopeptidase (rxn12640_c0)
   H2O + ala-L-glu-L ⇌ L-Glutamate + L-Alanine  (cytosol)
   Genes: (B932_RS15160 and B932_RS03050 and B932_RS03640) or B932_RS09805 or B932_RS00300

141. 4-Hydroxy-L-glutamate:2-oxoglutarate aminotransferase (rxn02339_c0), EC 2.6.1.23
   2-Oxoglutarate + 4-Hydroxy-L-glutamate ⇌ L-Glutamate + 4-Hydroxy-2-oxoglutarate  (cytosol)
   Genes: B932_RS10735 and B932_RS10740 and B932_RS15000 and B932_RS02470 and B932_RS14985 and B932_RS03520
   KEGG R03266

142. gamma-glutamyltranspeptidase family protein (rxn02792_c0), EC 2.3.2.2
   L-Glutamate + H+ + L-3-Cyanoalanine → H2O + CO2 + gamma-Glutamyl-3-aminopropiononitrile  (cytosol)
   Genes: B932_RS02405 and B932_RS03045 and B932_RS03830

143. methionyl aminopeptidase (rxn12644_c0)
   H2O + ala-L-Thr-L ⇌ L-Alanine + L-Threonine  (cytosol)
   Genes: (B932_RS03050 and B932_RS15160 and B932_RS03640) or B932_RS09805 or B932_RS00300

144. aminopeptidase (rxn12639_c0), EC 3.4.13.18
   H2O + Ala-Gln ⇌ L-Alanine + L-Glutamine  (cytosol)
   Genes: (B932_RS03050 and B932_RS15160 and B932_RS03640) or B932_RS09805 or B932_RS00300

145. aminopeptidase (rxn12633_c0), EC 3.4.13.18
   H2O + ala-L-asp-L ⇌ L-Alanine + L-Aspartate  (cytosol)
   Genes: (B932_RS03050 and B932_RS15160 and B932_RS03640) or B932_RS09805 or B932_RS00300

146. aminopeptidase (rxn12642_c0), EC 3.4.13.18
   H2O + Ala-His ⇌ L-Alanine + L-Histidine  (cytosol)
   Genes: (B932_RS03050 and B932_RS15160 and B932_RS03640) or B932_RS09805 or B932_RS00300

147. methionyl aminopeptidase (rxn12636_c0)
   H2O + H+ + met-L-ala-L ⇌ L-Alanine + L-Methionine  (cytosol)
   Genes: (B932_RS15160 and B932_RS03050 and B932_RS03640) or B932_RS09805 or B932_RS00300

148. aminopeptidase (rxn12635_c0), EC 3.4.13.18
   H2O + Gly-Met ⇌ Glycine + L-Methionine  (cytosol)
   Genes: (B932_RS15160 and B932_RS03050 and B932_RS03640) or B932_RS09805 or B932_RS00300

149. Gly-Leu aminopeptidase (rxn12845_c0), EC 3.4.11.2
   H2O + Gly-Leu ⇌ Glycine + L-Leucine  (cytosol)
   Genes: (B932_RS03050 and B932_RS15160 and B932_RS03640) or B932_RS09805 or B932_RS00300

150. methionyl aminopeptidase (rxn12645_c0)
   H2O + gly-asn-L ⇌ Glycine + L-Asparagine  (cytosol)
   Genes: (B932_RS03050 and B932_RS15160 and B932_RS03640) or B932_RS09805 or B932_RS00300

151. Methyltransferase (rxn11944_c0), EC 2.1.1.-
   S-Adenosyl-L-methionine + Tetrahydropteroyltri-L-glutamate → S-Adenosyl-homocysteine + H+ + 5-Methyltetrahydropteroyltri-L-glutamate  (cytosol)
   Genes: B932_RS02880

152. 14-methyl-trans-pentadec-2-enoyl-ACP:NADP+ oxidoreductase (A-specific) (rxn05432_c0), EC 1.3.1.0
   NADPH + H+ + 14-methyl-trans-pentadec-2-enoyl-ACP → NADP + 14-methyl-pentadecanoyl-ACP  (cytosol)
   Genes: B932_RS07270

153. 10-methyl-trans-undec-2-enoyl-ACP:NADP+ oxidoreductase (A-specific) (rxn05424_c0), EC 1.3.1.0
   NADPH + H+ + 10-methyl-trans-undec-2-enoyl-ACP → NADP + 10-methyl-undecanoyl-ACP  (cytosol)
   Genes: B932_RS07270

154. 10-methyl-undecanoyl-ACP:malonyl-[acyl-carrier-protein] C-acyltransferase (decarboxylating) (rxn05425_c0), EC 2.3.1.0
   Malonyl-acyl-carrierprotein- + 10-methyl-undecanoyl-ACP → CO2 + ACP + 12-methyl-3-oxo-tridecanoyl-ACP  (cytosol)
   Genes: B932_RS16285 and B932_RS11290

155. 12-methyl-3-oxo-tridecanoyl-ACP:NADP+ oxidoreductase (rxn05426_c0), EC 1.1.1.0
   NADPH + H+ + 12-methyl-3-oxo-tridecanoyl-ACP ⇌ NADP + 12-methyl-3-hydroxy-tridecanoyl-ACP  (cytosol)
   Genes: B932_RS06810 and B932_RS03110 and B932_RS17655 and B932_RS16295 and B932_RS10645 and B932_RS14190

156. NAD kinase (dTTP) (rxn10060_c0), EC 2.7.1.23
   NAD + TTP ⇌ NADP + H+ + dTDP  (cytosol)
   Genes: B932_RS09185

157. palmitoyl-lipoteichoic acid synthesis (n=24), linked, N-acetylglucosamine substituted (rxn10307_c0), EC 2.7.8.-
   24 UDP-N-acetylglucosamine + Palmitoyllipoteichoic acid (n=24), linked, unsubstituted ⇌ 24 UDP + Palmitoyllipoteichoic acid (n=24), linked, N-acetyl-D-glucosamine  (cytosol)
   Genes: B932_RS00290

158. methionyl aminopeptidase (rxn12638_c0)
   H2O + gly-pro-L → Glycine + L-Proline  (cytosol)
   Genes: (B932_RS15160 and B932_RS03050 and B932_RS03640) or B932_RS09805 or B932_RS00300

159. (S)-2-methylbutanoyl-CoA:oxygen 2,3-oxidoreductase (rxn02268_c0), EC 1.3.99.2
   O2 + 2 2-Methylbutyryl-CoA → 2 H2O + 2 Tiglyl-CoA  (cytosol)
   Genes: B932_RS03115 and B932_RS13890

160. FACOAL150(anteiso) (rxn05248_c0), EC 6.2.1.3
   ATP + CoA + fa4 → PPi + AMP + fa4coa  (cytosol)
   Genes: B932_RS14500

161. 8-methyl-trans-non-2-enoyl-ACP:NADP+ oxidoreductase (A-specific) (rxn05420_c0), EC 1.3.1.0
   NADPH + H+ + 8-methyl-trans-non-2-enoyl-ACP → NADP + 8-methyl-nonanoyl-ACP  (cytosol)
   Genes: B932_RS07270

162. 8-methyl-nonanoyl-ACP:malonyl-[acyl-carrier-protein] C-acyltransferase (decarboxylating) (rxn05421_c0), EC 2.3.1.0
   Malonyl-acyl-carrierprotein- + 8-methyl-nonanoyl-ACP → CO2 + ACP + 10-methyl-3-oxo-undecanoyl-ACP  (cytosol)
   Genes: B932_RS16285 and B932_RS11290

163. 10-methyl-3-oxo-undecanoyl-ACP:NADP+ oxidoreductase (rxn05422_c0), EC 1.1.1.0
   NADPH + H+ + 10-methyl-3-oxo-undecanoyl-ACP ⇌ NADP + 10-methyl-3-hydroxy-undecanoyl-ACP  (cytosol)
   Genes: B932_RS06810 and B932_RS03110 and B932_RS17655 and B932_RS16295 and B932_RS10645 and B932_RS14190

164. 6-methyl-trans-hept-2-enoyl-ACP:NADP+ oxidoreductase (A-specific) (rxn05416_c0), EC 1.3.1.0
   NADPH + H+ + 6-methyl-trans-hept-2-enoyl-ACP → NADP + 6-methyl-heptanoyl-ACP  (cytosol)
   Genes: B932_RS07270

165. 6-methyl-heptanoyl-ACP:malonyl-[acyl-carrier-protein] C-acyltransferase (decarboxylating) (rxn05417_c0), EC 2.3.1.0
   Malonyl-acyl-carrierprotein- + 6-methyl-heptanoyl-ACP → CO2 + ACP + 8-methyl-3-oxo-nonanoyl-ACP  (cytosol)
   Genes: B932_RS16285 and B932_RS11290

166. 8-methyl-3-oxo-nonanoyl-ACP:NADP+ oxidoreductase (rxn05418_c0), EC 1.1.1.0
   NADPH + H+ + 8-methyl-3-oxo-nonanoyl-ACP ⇌ NADP + 8-methyl-3-hydroxy-nonanoyl-ACP  (cytosol)
   Genes: B932_RS06810 and B932_RS03110 and B932_RS17655 and B932_RS16295 and B932_RS10645 and B932_RS14190

167. anteisopentadecanoyl-lipoteichoic acid synthesis (n=24), linked, N-acetylglucosamine substituted (rxn10314_c0), EC 2.7.8.-
   24 UDP-N-acetylglucosamine + Anteisopentadecanoyllipoteichoic acid (n=24), linked, unsubstituted ⇌ 24 UDP + Anteisopentadecanoyllipoteichoic acid (n=24), linked, N-acetyl-D-glucosamine  (cytosol)
   Genes: B932_RS00290

168. NCAIR synthetase and NCAIR mutase (rxn05229_c0)
   ATP + H2CO3 + AIR → ADP + Phosphate + H+ + 5'-Phosphoribosyl-4-carboxy-5-aminoimidazole  (cytosol)
   Genes: B932_RS12095 and B932_RS12100

169. FMN-dependent monooxygenase (hexanesulfonate) (rxn10067_c0)
   O2 + FMNH2 + hexanesulfonate → H2O + FMN + H+ + Sulfite + hexanal  (cytosol)
   Genes: B932_RS13865 and B932_RS14800 and B932_RS13915

170. 14-methyl-trans-pentadec-2-enoyl-ACP:NAD+ oxidoreductase (A-specific) (rxn05450_c0), EC 1.3.1.0
   NADH + H+ + 14-methyl-trans-pentadec-2-enoyl-ACP → NAD + 14-methyl-pentadecanoyl-ACP  (cytosol)
   Genes: B932_RS06135 and B932_RS16550

171. 4-amino-5-hydroxymethyl-2-methylpyrimidine synthetase (rxn09997_c0)
   H2O + AIR ⇌ 0.5 O2 + Phosphate + H+ + Glycolaldehyde + Toxopyrimidine  (cytosol)
   Genes: B932_RS01895

172. Acetyl-CoA:carbon-dioxide ligase (ADP-forming) (rxn06673_c0), EC 6.4.1.2
   Acetyl-CoA + Carboxybiotin-carboxyl-carrier protein → Malonyl-CoA + Holo-[carboxylase]  (cytosol)
   Genes: B932_RS01325 and B932_RS04365
   KEGG R04386

173. 10-methyl-trans-undec-2-enoyl-ACP:NAD+ oxidoreductase (A-specific) (rxn05448_c0), EC 1.3.1.0
   NADH + H+ + 10-methyl-trans-undec-2-enoyl-ACP → NAD + 10-methyl-undecanoyl-ACP  (cytosol)
   Genes: B932_RS06135 and B932_RS16550

174. 6-methyl-trans-hept-2-enoyl-ACP:NAD+ oxidoreductase (A-specific) (rxn05446_c0), EC 1.3.1.0
   NADH + H+ + 6-methyl-trans-hept-2-enoyl-ACP → NAD + 6-methyl-heptanoyl-ACP  (cytosol)
   Genes: B932_RS06135 and B932_RS16550

175. guanylate kinase (GMP:dATP) (rxn09562_c0)
   H+ + dATP + GMP ⇌ GDP + dADP  (cytosol)
   Genes: B932_RS05480

176. Isomaltose 6-alpha-D-glucanohydrolase (rxn01259_c0), EC 3.2.1.10
   H2O + Brachiose → 2 D-Glucose  (cytosol)
   Genes: B932_RS03890

177. RNA transcription (rxn13784_c0)
   → RNA transcription  (cytosol)
   Genes: B932_RS09595 and B932_RS01230 and B932_RS10710 and B932_RS09490 and B932_RS11080 and B932_RS09345 and B932_RS02200 and B932_RS01145 and B932_RS09725 and B932_RS09340

178. aldehyde dehydrogenase (aminoacetaldehyde, NAD) (rxn05735_c0)
   H2O + NAD + Aminoacetaldehyde → NADH + Glycine + 2 H+  (cytosol)
   Genes: B932_RS08610 and B932_RS10640

179. aminopeptidase (rxn12643_c0), EC 3.4.13.18
   H2O + Ala-Leu → L-Alanine + L-Leucine  (cytosol)
   Genes: (B932_RS03050 and B932_RS15160 and B932_RS03640) or B932_RS09805 or B932_RS00300

180. FACOAL170(anteiso) (rxn05251_c0), EC 6.2.1.3
   ATP + CoA + fa12 → PPi + AMP + fa12coa  (cytosol)
   Genes: B932_RS14500

181. Protein biosynthesis (rxn13782_c0)
   → Protein biosynthesis  (cytosol)
   Genes: B932_RS11800 and B932_RS09400 and B932_RS09375 and B932_RS01150 and B932_RS09395 and B932_RS12750 and B932_RS11950 and B932_RS09325 and B932_RS09485 and B932_RS09355 and B932_RS00735 and B932_RS09745 and B932_RS09480 and B932_RS00825 and B932_RS09335 and B932_RS12440 and B932_RS07175 and B932_RS09385 and B932_RS09460 and B932_RS10700 and B932_RS09985 and B932_RS00795 and B932_RS09435 and B932_RS09365 and B932_RS09735 and B932_RS09410 and B932_RS12450 and B932_RS09440 and B932_RS09405 and B932_RS09740 and B932_RS09225 and B932_RS08980 and B932_RS01420 and B932_RS09390 and B932_RS09450 and B932_RS10715 and B932_RS09495 and B932_RS09380 and B932_RS10995 and B932_RS02175 and B932_RS09975 and B932_RS11280 and B932_RS09350 and B932_RS12445 and B932_RS01400 and B932_RS04010 and B932_RS09370 and B932_RS09965 and B932_RS09465 and B932_RS11480 and B932_RS01640 and B932_RS11000 and B932_RS09415 and B932_RS08975 and B932_RS09425 and B932_RS00765 and B932_RS09330 and B932_RS06385 and B932_RS11895 and B932_RS09420 and B932_RS09430 and B932_RS04130 and B932_RS11245 and B932_RS01100 and B932_RS09455 and B932_RS06850 and B932_RS09960 and B932_RS11710 and B932_RS11330 and B932_RS12075 and B932_RS09445 and B932_RS00820 and B932_RS01355

182. Octodecanoyl-ACP:NADP+ oxidoreductase (A-specific) (rxn05463_c0), EC 1.3.1.0
   NADPH + H+ + trans-Octodec-2-enoyl-ACP → NADP + Octodecanoyl-ACP  (cytosol)
   Genes: B932_RS07270

183. 4-methyl-trans-pent-2-enoyl-ACP:NADP+ oxidoreductase (A-specific) (rxn05412_c0), EC 1.3.1.0
   NADPH + H+ + 4-methyl-trans-pent-2-enoyl-ACP → NADP + 4-methyl-pentanoyl-ACP  (cytosol)
   Genes: B932_RS07270

184. 4-methyl-pentanoyl-ACP:malonyl-[acyl-carrier-protein] C-acyltransferase (decarboxylating) (rxn05413_c0), EC 2.3.1.0
   Malonyl-acyl-carrierprotein- + 4-methyl-pentanoyl-ACP → CO2 + ACP + 6-methyl-3-oxo-heptanoyl-ACP  (cytosol)
   Genes: B932_RS16285 and B932_RS11290

185. 6-methyl-3-oxo-heptanoyl-ACP:NADP+ oxidoreductase (rxn05414_c0), EC 1.1.1.0
   NADPH + H+ + 6-methyl-3-oxo-heptanoyl-ACP ⇌ NADP + 6-methyl-3-hydroxy-heptanoyl-ACP  (cytosol)
   Genes: B932_RS06810 and B932_RS03110 and B932_RS17655 and B932_RS16295 and B932_RS10645 and B932_RS14190

186. 12-methyl-trans-tridec-2-enoyl-ACP:NADP+ oxidoreductase (A-specific) (rxn05428_c0), EC 1.3.1.0
   NADPH + H+ + 12-methyl-trans-tridec-2-enoyl-ACP → NADP + 12-methyl-tridecanoyl-ACP  (cytosol)
   Genes: B932_RS07270

187. 12-methyl-tridecanoyl-ACP:malonyl-[acyl-carrier-protein] C-acyltransferase (decarboxylating) (rxn05429_c0), EC 2.3.1.0
   Malonyl-acyl-carrierprotein- + 12-methyl-tridecanoyl-ACP → CO2 + ACP + 14-methyl-3-oxo-pentadecanoyl-ACP  (cytosol)
   Genes: B932_RS16285 and B932_RS11290

188. 14-methyl-3-oxo-pentadecanoyl-ACP:NADP+ oxidoreductase (rxn05430_c0), EC 1.1.1.0
   NADPH + H+ + 14-methyl-3-oxo-pentadecanoyl-ACP ⇌ NADP + 14-methyl-3-hydroxy-pentadecanoyl-ACP  (cytosol)
   Genes: B932_RS06810 and B932_RS03110 and B932_RS17655 and B932_RS16295 and B932_RS10645 and B932_RS14190

189. Adenosine 3',5'-bisphosphate 3'-phosphohydrolase (rxn00137_c0), EC 3.1.3.7
   H2O + Adenosine 3-5-bisphosphate → Phosphate + AMP  (cytosol)
   Genes: B932_RS09795
   KEGG R00188

190. FMNH2-dependent monooxygenase (butanesulfonate) (rxn08470_c0), EC 1.14.14.5
   O2 + FMNH2 + butanesulfonate → H2O + FMN + H+ + Sulfite + Butanal  (cytosol)
   Genes: B932_RS13865 and B932_RS14800 and B932_RS13915

191. Maltodextrin glucosidase (dextrin) (rxn09989_c0)
   5 H2O + Dextrin → 6 D-Glucose  (cytosol)
   Genes: B932_RS03890

192. ATP:D-fructose 6-phosphotransferase (rxn00547_c0), EC 2.7.1.1, 2.7.1.4
   ATP + D-Fructose ⇌ ADP + H+ + D-fructose-6-phosphate  (cytosol)
   Genes: B932_RS03330
   KEGG R00760

193. D-mannose-6-phosphate aldose-ketose-isomerase (rxn00559_c0), EC 5.3.1.8
   D-mannose-6-phosphate ⇌ D-fructose-6-phosphate  (cytosol)
   Genes: B932_RS08990
   KEGG R00772

194. D-glucose-6-phosphate aldose-ketose-isomerase (rxn00558_c0), EC 5.3.1.9
   D-glucose-6-phosphate ⇌ D-fructose-6-phosphate  (cytosol)
   Genes: B932_RS01555
   KEGG R00771

195. 2-Acetolactate methylmutase (rxn02187_c0), EC 5.4.99.3
   ALCTT ⇌ 2-Oxo-3-hydroxyisovalerate  (cytosol)
   Genes: B932_RS04845
   KEGG R03052

196. 3-Oxooctodecanoyl-ACP:malonyl-[acyl-carrier-protein] C-acyltransferase (decarboxylating) (rxn05460_c0), EC 2.3.1.0
   hexadecanoyl-acp + Malonyl-acyl-carrierprotein- → CO2 + ACP + 3-Oxooctodecanoyl-ACP  (cytosol)
   Genes: B932_RS16285 and B932_RS11290

197. 3-Hydroxyoctodecanoyl-ACP:NADP+ oxidoreductase (rxn05461_c0), EC 1.1.1.0
   NADPH + H+ + 3-Oxooctodecanoyl-ACP ⇌ NADP + 3-Hydroxyoctodecanoyl-ACP  (cytosol)
   Genes: B932_RS06810 and B932_RS03110 and B932_RS17655 and B932_RS16295 and B932_RS10645 and B932_RS14190

198. isopentadecanoyl-lipoteichoic acid synthesis (n=24), linked, N-acetylglucosamine substituted (rxn10313_c0), EC 2.7.8.-
   24 UDP-N-acetylglucosamine + Isopentadecanoyllipoteichoic acid (n=24), linked, unsubstituted ⇌ 24 UDP + Isopentadecanoyllipoteichoic acid (n=24), linked, N-acetyl-D-glucosamine  (cytosol)
   Genes: B932_RS00290

199. rxn04132 (rxn04132_c0)
   H2O + 5-Hydroxyisourate → CO2 + H+ + (R)-Allantoin  (cytosol)
   KEGG R06063

200. isoheptadecanoyl-lipoteichoic acid synthesis (n=24), linked, N-acetylglucosamine substituted (rxn10310_c0), EC 2.7.8.-
   24 UDP-N-acetylglucosamine + Isoheptadecanoyllipoteichoic acid (n=24), linked, unsubstituted ⇌ 24 UDP + Isoheptadecanoyllipoteichoic acid (n=24), linked, N-acetyl-D-glucosamine  (cytosol)
   Genes: B932_RS00290

201. FACOAL140(ISO) (rxn05247_c0), EC 6.2.1.3
   ATP + CoA + fa1 → PPi + AMP + fa1coa  (cytosol)
   Genes: B932_RS14500

202. 4-methyl-trans-pent-2-enoyl-ACP:NAD+ oxidoreductase (A-specific) (rxn05445_c0), EC 1.3.1.0
   NADH + H+ + 4-methyl-trans-pent-2-enoyl-ACP → NAD + 4-methyl-pentanoyl-ACP  (cytosol)
   Genes: B932_RS06135 and B932_RS16550

203. 12-methyl-trans-tridec-2-enoyl-ACP:NAD+ oxidoreductase (A-specific) (rxn05449_c0), EC 1.3.1.0
   NADH + H+ + 12-methyl-trans-tridec-2-enoyl-ACP → NAD + 12-methyl-tridecanoyl-ACP  (cytosol)
   Genes: B932_RS06135 and B932_RS16550

204. Glycerone phosphate phosphohydrolase (alkaline optimum) (rxn00743_c0), EC 3.1.3.1, 3.1.3.2
   H2O + Glycerone-phosphate → Phosphate + Glycerone  (cytosol)
   Genes: B932_RS13445
   KEGG R01010

205. glycerol-3-phosphate: acyl-coa acyltransferase (16:0) (rxn10202_c0), EC 2.3.1.15
   H+ + Glycerol-3-phosphate + Palmitoyl-CoA → CoA + 1-hexadecanoyl-sn-glycerol 3-phosphate  (cytosol)
   Genes: B932_RS04025 and B932_RS11285

206. palmitoyl-1-acylglycerol-3-phosphate O-acyltransferase (rxn10211_c0), EC 2.3.1.51
   Palmitoyl-CoA + 1-hexadecanoyl-sn-glycerol 3-phosphate → CoA + 1,2-dihexadecanoyl-sn-glycerol 3-phosphate  (cytosol)
   Genes: B932_RS09890 and B932_RS16435

207. FACOAL170(ISO) (rxn05252_c0), EC 6.2.1.3
   ATP + CoA + fa11 → PPi + AMP + fa11coa  (cytosol)
   Genes: B932_RS14500

208. stearoyl-lipoteichoic acid synthesis (n=24), linked, N-acetylglucosamine substituted (rxn10309_c0), EC 2.7.8.-
   24 UDP-N-acetylglucosamine + Stearoyllipoteichoic acid (n=24), linked, unsubstituted ⇌ 24 UDP + Stearoyllipoteichoic acid (n=24), linked, N-acetyl-D-glucosamine  (cytosol)
   Genes: B932_RS00290

209. FACOAL150(ISO) (rxn05249_c0), EC 6.2.1.3
   ATP + CoA + fa3 → PPi + AMP + fa3coa  (cytosol)
   Genes: B932_RS14500

210. Dihydrolipoamide:NAD+ oxidoreductase (rxn01241_c0), EC 1.8.1.4
   NAD + Dihydrolipoamide ⇌ NADH + H+ + Lipoamide  (cytosol)
   Genes: B932_RS12670
   KEGG R01698

211. isohexadecanoyl-lipoteichoic acid synthesis (n=24), linked, N-acetylglucosamine substituted (rxn10315_c0), EC 2.7.8.-
   24 UDP-N-acetylglucosamine + Isohexadecanoyllipoteichoic acid (n=24), linked, unsubstituted ⇌ 24 UDP + Isohexadecanoyllipoteichoic acid (n=24), linked, N-acetyl-D-glucosamine  (cytosol)
   Genes: B932_RS00290

212. 8-methyl-trans-non-2-enoyl-ACP:NAD+ oxidoreductase (A-specific) (rxn05447_c0), EC 1.3.1.0
   NADH + H+ + 8-methyl-trans-non-2-enoyl-ACP → NAD + 8-methyl-nonanoyl-ACP  (cytosol)
   Genes: B932_RS06135 and B932_RS16550

213. 1,4-alpha-glucan-branching enzyme (rxn05740_c0)
   Phosphate + Glycogen ⇌ Glucose-1-phosphate + glycogen(n-1)  (cytosol)
   Genes: B932_RS13575

214. rxn04133 (rxn04133_c0)
   H2O + 5-Hydroxyisourate → CO2 + H+ + Allantoin  (cytosol)
   KEGG R06064

215. myristoyl-lipoteichoic acid synthesis (n=24), linked, N-acetylglucosamine substituted (rxn10308_c0), EC 2.7.8.-
   24 UDP-N-acetylglucosamine + Myristoyllipoteichoic acid (n=24), linked, unsubstituted ⇌ 24 UDP + Myristoyllipoteichoic acid (n=24), linked, N-acetyl-D-glucosamine  (cytosol)
   Genes: B932_RS00290

216. Cystathionine L-homocysteine-lyase (deaminating) (rxn00950_c0), EC 4.4.1.8
   H2O + Cystathionine → NH3 + Pyruvate + Homocysteine  (cytosol)
   Genes: B932_RS11530 or B932_RS05315
   KEGG R01285

217. 2-Acetolactate pyruvate-lyase (carboxylating) (rxn02185_c0), EC 2.2.1.6
   TPP + ALCTT ⇌ Pyruvate + 2-Hydroxyethyl-ThPP  (cytosol)
   Genes: B932_RS04855 and B932_RS04850
   KEGG R03050

218. (S)-2-Aceto-2-hydroxybutanoate pyruvate-lyase (carboxylating) (rxn03194_c0), EC 2.2.1.6
   2-Oxobutyrate + 2-Hydroxyethyl-ThPP ⇌ TPP + 2-Aceto-2-hydroxybutanoate  (cytosol)
   Genes: B932_RS04855 and B932_RS04850
   KEGG R04673

219. trans-Octodec-2-enoyl-ACP:NAD+ oxidoreductase (A-specific) (rxn05464_c0), EC 1.3.1.0
   NADH + H+ + trans-Octodec-2-enoyl-ACP → NAD + Octodecanoyl-ACP  (cytosol)
   Genes: B932_RS06135 and B932_RS16550

220. 2-Methylpropanoyl-CoA:oxygen 2,3-oxidoreductase (rxn01923_c0), EC 1.3.99.2
   O2 + 2 Isobutyryl-CoA → 2 H2O + 2 Methacrylyl-CoA  (cytosol)
   Genes: B932_RS03115 and B932_RS13890

221. isotetradecanoyl-lipoteichoic acid synthesis (n=24), linked, N-acetylglucosamine substituted (rxn10312_c0), EC 2.7.8.-
   24 UDP-N-acetylglucosamine + Isotetradecanoyllipoteichoic acid (n=24), linked, unsubstituted ⇌ 24 UDP + Isotetradecanoyllipoteichoic acid (n=24), linked, N-acetyl-D-glucosamine  (cytosol)
   Genes: B932_RS00290

222. 2-octaprenyl-6-methoxyphenol hydroxylase (rxn12224_c0)
   O2 + 2-Octaprenyl-6-methoxyphenol → H2O + 2-Octaprenyl-6-methoxy-1,4-benzoquinone  (cytosol)

223. 2-octaprenylphenol hydroxylase (rxn12225_c0)
   O2 + 2 2-Octaprenylphenol → 2 2-Octaprenyl-6-hydroxyphenol  (cytosol)

224. rxn12008 (rxn12008_c0), EC 2.5.1.-
   Isopentenyldiphosphate + all-trans-Heptaprenyl diphosphate → PPi + H+ + Farnesylfarnesylgeraniol  (cytosol)
   KEGG R05611

225. 4-hydroxy-benzyl-alcohol dehydrogenase (rxn12239_c0)
   NAD + 4-Hydroxy-benzylalcohol → NADH + H+ + p-Hydroxybenzaldehyde  (cytosol)

226. menaquinone biosynthesis protein-related (rxn04675_c0), EC 2.5.1.64, 4.1.1.71, 4.1.3.-
   2-Oxoglutarate + H+ + Isochorismate → CO2 + Pyruvate + SHCHC  (cytosol)

227. peptide-methionine:thioredoxin-disulfide S-oxidoreductase (rxn07438_c0), EC 1.8.4.12
   H2O + trdox + Peptide-L-methionine ⇌ trdrd + Peptide-L-methionine (R)-S-oxide  (cytosol)
   Genes: B932_RS09635
   KEGG R07607

228. hydrogen peroxide reductase (thioredoxin) (rxn09296_c0), EC 1.11.1.-
   H2O2 + trdrd → 2 H2O + trdox  (cytosol)
   Genes: B932_RS03370